Heme synthesis in Streptococcus pneumoniae GA02270
Subsystem of AGORA2 Streptococcus pneumoniae GA02270, a genome-scale metabolic model of Streptococcus pneumoniae GA02270, version 2.01. It holds 7 reactions and 2 genes.

1. Ferrochelatase, Cytosol (FCLTc)
   Fe2+ + Protoporphyrin -> 2 H+ + Protoheme  (cytosol)
   Genes: CN58_RS08515
   MetaNetX MNXR70157

2. glutamate-1-semialdehyde aminotransferase (G1SAT), EC 5.4.3.8
   L-Glutamate 1-semialdehyde <-> 5-Amino-4-oxopentanoate  (cytosol)
   MetaNetX MNXR2422

3. Porphobilinogen Synthase (PPBNGS), EC 4.2.1.24
   2 5-Amino-4-oxopentanoate -> 2 H2O + H+ + Porphobilinogen  (cytosol)
   Rhea 24067; KEGG R00036; MetaNetX MNXR103095

4. Hydroxymethylbilane Synthase (HMBS), EC 2.5.1.61, 4.3.1.8
   H2O + 4 Porphobilinogen -> Hydroxymethylbilane + 4 Ammonium  (cytosol)
   Rhea 13188; KEGG R00084; MetaNetX MNXR100658

5. Uroporphyrinogen-Iii Synthase (UPP3S), EC 4.2.1.75
   Hydroxymethylbilane -> H2O + Uroporphyrinogen III  (cytosol)
   KEGG R03165; MetaNetX MNXR105139

6. Uroporphyrinogen Decarboxylase (Uroporphyrinogen Iii) (UPPDC1), EC 4.1.1.37
   4 H+ + Uroporphyrinogen III -> 4 CO2 + Coproporphyrinogen III  (cytosol)
   KEGG R03197; MetaNetX MNXR105140

7. Coproporphyrinogen Oxidase (O2 Required) (CPPPGO), EC 1.3.3.3
   Coproporphyrinogen III + 2 H+ + O2 -> 2 CO2 + 2 H2O + Protoporphyrinogen IX  (cytosol)
   Genes: CN58_RS10255
   Rhea 18260; KEGG R03220; MetaNetX MNXR96880